One subsystem of AGORA2 Salmonella enterica subsp enterica serovar Agona str 11 A 05, a genome-scale metabolic model of Salmonella enterica subsp enterica serovar Agona str 11 A 05, version 2.01: 3 reactions and 3 genes.

reaction | equation | compartment | EC | gene rule | PMID
2-Isopentenyl-diphosphate:ATP delta2-isopentenyltransferase | ATP + Dimethylallyl diphosphate + H+ <-> Isopentenyladenosine-5-triphosphate + Diphosphate | cytosol | - | SA11_RS18400 or WP_000764711.1 | -
O-Acetyl-L-serine acetate-lyase (adding N6-substituted adenine) | O-Acetyl-L-serine + trans-Zeatin <-> Acetate + H+ + Lupinate | cytosol | - | WP_001109234.1 | -
2-Isopentenyl-diphosphate:ADP delta2-isopentenyltransferase | ADP + Dimethylallyl diphosphate + H+ <-> Isopnetenyladenosine-5-diphosphate + Diphosphate | cytosol | - | WP_000764711.1 or SA11_RS18400 | -

Subsystem: Zeatin biosynthesis